Pentose phosphate pathway in Mesoplasma florum L1
Subsystem of KBase model GCF_000008305.1, a genome-scale metabolic model of Mesoplasma florum L1. It holds 7 reactions and 7 genes.
The model file names no subsystems; reactions are grouped by the subsystem or pathway that their identifiers have in BiGG, VMH, KEGG or MetaCyc, so a group may be only a fragment of its pathway.

1. ATP:D-ribose 5-phosphotransferase (rxn00772_c0), EC 2.7.1.15
   ATP + D-Ribose <=> ADP + H+ + ribose-5-phosphate  (cytosol)
   Genes: rbsK

2. D-ribose-5-phosphate aldose-ketose-isomerase (rxn00777_c0), EC 5.3.1.6
   ribose-5-phosphate <=> D-Ribulose5-phosphate  (cytosol)
   Genes: rpiB

3. D-Ribulose-5-phosphate 3-epimerase (rxn01116_c0), EC 5.1.3.1
   D-Ribulose5-phosphate <=> D-Xylulose5-phosphate  (cytosol)
   Genes: MFL_RS03400 and rpe

4. Sedoheptulose-7-phosphate:D-glyceraldehyde-3-phosphate glycolaldehyde transferase (rxn01200_c0), EC 2.2.1.1
   Glyceraldehyde3-phosphate + Sedoheptulose7-phosphate <=> ribose-5-phosphate + D-Xylulose5-phosphate  (cytosol)
   Genes: tkt

5. ATP:D-ribose-5-phosphate diphosphotransferase (rxn00770_c0), EC 2.7.6.1
   ATP + ribose-5-phosphate <=> AMP + H+ + PRPP  (cytosol)
   Genes: MFL_RS00380

6. 2-deoxy-D-ribose-5-phosphate acetaldehyde-lyase (D-glyceraldehyde-3-phosphate-forming) (rxn00784_c0), EC 4.1.2.4
   deoxyribose-5-phosphate <=> Acetaldehyde + Glyceraldehyde3-phosphate  (cytosol)
   Genes: deoC and deoC

7. Deoxyribokinase (rxn01987_c0), EC 2.7.1.15
   ADP + H+ + deoxyribose-5-phosphate <=> ATP + Thyminose  (cytosol)
   Genes: rbsK